One subsystem of Methylobacillus_flagellatus_KT_SEED_model (yw595/SEED), a genome-scale metabolic model of Methylobacillus flagellatus KT: 11 reactions and 12 genes.

1. IMP 1,2-hydrolase (decyclizing), EC 2.1.2.3, 3.5.4.10
   H2O + IMP <=> FAICAR  (cytosol)
   Genes: peg.348

2. 10-Formyltetrahydrofolate:5'-phosphoribosyl-5-amino-4-, EC 2.1.2.3
   10-Formyltetrahydrofolate + AICAR <=> Tetrahydrofolate + FAICAR  (cytosol)
   Genes: peg.348

3. 1-(5-Phosphoribosyl)-5-amino-4-carboxyimidazole:L-aspartate ligase, EC 6.3.2.6
   ATP + L-Aspartate + 5'-Phosphoribosyl-4-carboxy-5-aminoimidazole => ADP + Phosphate + 2 H+ + SAICAR  (cytosol)
   Genes: peg.2260

4. 1-(5'-Phosphoribosyl)-5-amino-4-(N-succinocarboxamide)-imidazole, EC 4.3.2.2
   SAICAR <=> Fumarate + AICAR  (cytosol)
   Genes: peg.1844

5. ATP:D-ribose-5-phosphate pyrophosphotransferase, EC 2.7.6.1
   ATP + ribose-5-phosphate <=> AMP + PRPP  (cytosol)
   Genes: peg.681

6. 5-Phosphoribosylamine:pyrophosphate phosphoribosyltransferase, EC 2.4.2.14
   H2O + L-Glutamine + PRPP => PPi + L-Glutamate + 5-Phosphoribosylamine  (cytosol)
   Genes: peg.1716

7. 5-Phospho-D-ribosylamine:glycine ligase (ADP-forming), EC 6.3.4.13
   ATP + Glycine + 5-Phosphoribosylamine => ADP + Phosphate + H+ + GAR  (cytosol)
   Genes: peg.347

8. glycinamide ribonucleotide transformylase, EC 2.1.2.-
   ATP + Formate + GAR => ADP + Phosphate + H+ + N-Formyl-GAR  (cytosol)
   Genes: peg.1279

9. 5'-Phosphoribosylformylglycinamide:L-glutamine amido-ligase, EC 6.3.5.3
   H2O + ATP + L-Glutamine + N-Formyl-GAR => ADP + Phosphate + L-Glutamate + H+ + 5'-Phosphoribosylformylglycinamidine  (cytosol)
   Genes: (peg.1056) or (peg.901)

10. 2-(Formamido)-N1-(5-phosphoribosyl)acetamidine cyclo-ligase, EC 6.3.3.1
   ATP + 5'-Phosphoribosylformylglycinamidine <=> ADP + Phosphate + H+ + AIR  (cytosol)
   Genes: peg.208

11. 1-(5-Phospho-D-ribosyl)-5-amino-4-imidazolecarboxylate carboxy-lyase, EC 4.1.1.21
   H+ + 5'-Phosphoribosyl-4-carboxy-5-aminoimidazole => CO2 + AIR  (cytosol)
   Genes: peg.2234 and peg.2235

Genes: peg.1056, peg.901, peg.208, peg.348, peg.347, peg.1716, peg.1844, peg.2260, peg.681, peg.1279, peg.2234, peg.2235

Subsystem: De Novo Purine Biosynthesis